bin19.fa_assembly.RAST.mdl (vicru93/Community-scale-metabolic-modelling-in-AD): Pantothenate and CoA biosynthesis
Organism: an organism or community that the file does not name
8 reactions and 17 genes.
The model file names no subsystems; reactions are grouped by the subsystem or pathway that their identifiers have in BiGG, VMH, KEGG or MetaCyc, so a group may be only a fragment of its pathway.

1. ATP:pantothenate 4'-phosphotransferase (rxn12510_c0), EC 2.7.1.33
   ATP + PAN → ADP + H+ + 4-phosphopantothenate  (cytosol)
   Genes: bin19.fa_assembly.RAST.CDS.2691_mRNA and bin19.fa_assembly.RAST.CDS.2691

2. ATP:pantothenate 4'-phosphotransferase (rxn03047_c0), EC 2.7.1.33
   ATP + N-Pantothenoylcysteine → ADP + H+ + (R)-4'-Phosphopantothenoyl-L-cysteine  (cytosol)
   Genes: bin19.fa_assembly.RAST.CDS.2691_mRNA and bin19.fa_assembly.RAST.CDS.2691

3. (R)-Pantoate:NADP+ 2-oxidoreductase (rxn01790_c0), EC 1.1.1.169
   NADP + Pantoate ⇌ NADPH + H+ + 2-Dehydropantoate  (cytosol)
   Genes: bin19.fa_assembly.RAST.CDS.518_mRNA and bin19.fa_assembly.RAST.CDS.2964_mRNA and bin19.fa_assembly.RAST.CDS.2964 and bin19.fa_assembly.RAST.CDS.518

4. ATP:pantothenate 4'-phosphotransferase (rxn02128_c0), EC 2.7.1.33, 2.7.1.34
   ATP + Pantetheine → ADP + H+ + Phosphopantetheine  (cytosol)
   Genes: bin19.fa_assembly.RAST.CDS.2691_mRNA and bin19.fa_assembly.RAST.CDS.2691

5. ATP:pantetheine-4'-phosphate adenylyltransferase (rxn02175_c0), EC 2.7.7.3
   ATP + Phosphopantetheine → PPi + Dephospho-CoA  (cytosol)
   Genes: bin19.fa_assembly.RAST.CDS.2729_mRNA and bin19.fa_assembly.RAST.CDS.277 and bin19.fa_assembly.RAST.CDS.2729 and bin19.fa_assembly.RAST.CDS.277_mRNA

6. 2,3-Dihydroxy-3-methylbutanoate:NADP+ oxidoreductase (isomerizing) (rxn02186_c0), EC 1.1.1.86
   NADPH + H+ + ALCTT ⇌ NADP + 2,3-Dihydroxy-isovalerate  (cytosol)
   Genes: bin19.fa_assembly.RAST.CDS.2575

7. 2,3-Dihydroxy-3-methylbutanoate hydro-lyase (rxn00898_c0), EC 4.2.1.9
   2,3-Dihydroxy-isovalerate → H2O + 3-Methyl-2-oxobutanoate  (cytosol)
   Genes: bin19.fa_assembly.RAST.CDS.672 and bin19.fa_assembly.RAST.CDS.2576_mRNA and bin19.fa_assembly.RAST.CDS.2677 and bin19.fa_assembly.RAST.CDS.2677_mRNA and bin19.fa_assembly.RAST.CDS.672_mRNA and bin19.fa_assembly.RAST.CDS.2576

8. CoA:apo-[acyl-carrier-protein] pantetheinephosphotransferase (rxn06023_c0), EC 2.7.8.7, 2.7.8.-
   CoA + apo-ACP → Adenosine 3-5-bisphosphate + ACP  (cytosol)

Genes: bin19.fa_assembly.RAST.CDS.672, bin19.fa_assembly.RAST.CDS.2576_mRNA, bin19.fa_assembly.RAST.CDS.2677, bin19.fa_assembly.RAST.CDS.2677_mRNA, bin19.fa_assembly.RAST.CDS.672_mRNA, bin19.fa_assembly.RAST.CDS.2576, bin19.fa_assembly.RAST.CDS.2729_mRNA, bin19.fa_assembly.RAST.CDS.277, bin19.fa_assembly.RAST.CDS.2729, bin19.fa_assembly.RAST.CDS.277_mRNA, bin19.fa_assembly.RAST.CDS.2691_mRNA, bin19.fa_assembly.RAST.CDS.2691, bin19.fa_assembly.RAST.CDS.518_mRNA, bin19.fa_assembly.RAST.CDS.2964_mRNA, bin19.fa_assembly.RAST.CDS.2964, bin19.fa_assembly.RAST.CDS.518, bin19.fa_assembly.RAST.CDS.2575